A KEGG organism pathway
Organism: Halomonas sp. A020 (Prokaryotes > Bacteria > other Gammaproteobacteria > Halomonas)
Genes are placed on KEGG's reference pathway by orthology. The organism may not use every step.

Reaction sequence 1
(1) L-Glutamate => N-Acetyl-L-glutamate. Acetyl-CoA + L-Glutamate <=> CoA + N-Acetyl-L-glutamate (R00259, EC 2.3.1.1). Catalysed by glutamate N-acetyltransferase / amino-acid N-acetyltransferase: argJ (HaloA020_33380); amino-acid N-acetyltransferase: argA (HaloA020_19300).
(2) N-Acetyl-L-glutamate => N-Acetyl-L-glutamate 5-phosphate. ATP + N-Acetyl-L-glutamate <=> ADP + N-Acetyl-L-glutamate 5-phosphate (R02649, EC 2.7.2.8). Catalysed by acetylglutamate kinase: argB (HaloA020_16070).
(3) N-Acetyl-L-glutamate 5-phosphate => N-Acetyl-L-glutamate 5-semialdehyde. N-Acetyl-L-glutamate 5-semialdehyde + Orthophosphate + NADP+ <=> N-Acetyl-L-glutamate 5-phosphate + NADPH + H+ (R03443, EC 1.2.1.38). Catalysed by N-acetyl-gamma-glutamyl-phosphate reductase: argC (HaloA020_11640).
(4) N-Acetyl-L-glutamate 5-semialdehyde => N-Acetylornithine. N-Acetylornithine + 2-Oxoglutarate <=> N-Acetyl-L-glutamate 5-semialdehyde + L-Glutamate (R02283, EC 2.6.1.11). Catalysed by acetylornithine/N-succinyldiaminopimelate aminotransferase: argD (HaloA020_01770).
(5) N-Acetylornithine => L-Ornithine. N-Acetylornithine + H2O <=> Acetate + L-Ornithine (R00669, EC 3.5.1.16). Catalysed by acetylornithine deacetylase: HaloA020_14320. Alternatively: N-Acetylornithine + L-Glutamate <=> L-Ornithine + N-Acetyl-L-glutamate (R02282, EC 2.3.1.35). Catalysed by glutamate N-acetyltransferase / amino-acid N-acetyltransferase: argJ.

Reaction sequence 2
(1) Carbamoyl phosphate + L-Ornithine => L-Citrulline. Carbamoyl phosphate + L-Ornithine <=> Orthophosphate + L-Citrulline (R01398, EC 2.1.3.3). Catalysed by ornithine carbamoyltransferase: argF (HaloA020_24400).
(2) L-Citrulline + L-Aspartate => N-(L-Arginino)succinate. ATP + L-Citrulline + L-Aspartate <=> AMP + Diphosphate + N-(L-Arginino)succinate (R01954, EC 6.3.4.5). Catalysed by argininosuccinate synthase: argG (HaloA020_31420).
(3) N-(L-Arginino)succinate => L-Arginine + Fumarate. N-(L-Arginino)succinate <=> Fumarate + L-Arginine (R01086, EC 4.3.2.1). Catalysed by argininosuccinate lyase: argH (HaloA020_10360).

Reaction sequence 3 (genes listed for only part of it)
(1) Ammonia => L-Glutamine. ATP + L-Glutamate + Ammonia <=> ADP + Orthophosphate + L-Glutamine (R00253, EC 6.3.1.2). Catalysed by glutamine synthetase: HaloA020_14110.
(2) L-Glutamine => Carbamoyl phosphate. 2 ATP + L-Glutamine + HCO3- + H2O <=> 2 ADP + Orthophosphate + L-Glutamate + Carbamoyl phosphate (R00575, EC 6.3.5.5). Catalysed by carbamoyl-phosphate synthase large subunit: carB (HaloA020_15100); carbamoyl-phosphate synthase small subunit: carA (HaloA020_15090).
(3) Carbamoyl phosphate => L-Citrulline. Reaction R01398 (argF), as in step 1 of reaction sequence 2.
(4) L-Citrulline => N-(L-Arginino)succinate. Reaction R01954 (argG), as in step 2 of reaction sequence 2.
(5) N-(L-Arginino)succinate => L-Arginine. Reaction R01086 (argH), as in step 3 of reaction sequence 2.
(6) L-Arginine => CO2 + Ammonia. Reaction R13308. No gene is listed for this step.

Further reactions
- N-Acetyl-L-citrulline => L-Citrulline. N-Acetyl-L-citrulline + H2O <=> Acetate + L-Citrulline (R09107, EC 3.5.1.16). Catalysed by acetylornithine deacetylase: HaloA020_14320.
- L-Glutamate <=> Ammonia. L-Glutamate + NAD+ + H2O <=> 2-Oxoglutarate + Ammonia + NADH + H+ (R00243, EC 1.4.1.2). Catalysed by glutamate dehydrogenase: gdhB (HaloA020_22460).
- L-Glutamate <=> Ammonia. L-Glutamate + NADP+ + H2O <=> 2-Oxoglutarate + Ammonia + NADPH + H+ (R00248, EC 1.4.1.4). Catalysed by glutamate dehydrogenase (NADP+): gdhA_1 (HaloA020_14490), gdhA_2 (HaloA020_18230).
- L-Glutamine => Ammonia. L-Glutamine + H2O <=> L-Glutamate + Ammonia (R00256, EC 3.5.1.2, 6.3.5.5). Catalysed by glutaminase: glsA (HaloA020_26150); carbamoyl-phosphate synthase large subunit: carB; carbamoyl-phosphate synthase small subunit: carA.
- Urea => Ammonia + HCO3-. Urea + 2 H2O <=> HCO3- + 2 Ammonia (R13420, EC 3.5.1.5). Catalysed by urease subunit alpha: ureC (HaloA020_08880); urease subunit beta: ureB (HaloA020_08890); urease subunit gamma: ureA (HaloA020_08900).
- 2-Oxoglutarate => L-Glutamate. L-Alanine + 2-Oxoglutarate <=> Pyruvate + L-Glutamate (R00258, EC 2.6.1.2). Catalysed by alanine-synthesizing transaminase: HaloA020_22540.
- 2-Oxoglutarate => L-Glutamate. L-Aspartate + 2-Oxoglutarate <=> Oxaloacetate + L-Glutamate (R00355, EC 2.6.1.1). Catalysed by aspartate aminotransferase: phhC (HaloA020_27180).

Name of this pathway: Arginine biosynthesis - Halomonas sp. A020
KEGG pathway haaz00220
Class: Metabolism > Amino acid metabolism

Modules complete in this genome
- Ornithine biosynthesis, glutamate => ornithine (M00028)
- Arginine biosynthesis, ornithine => arginine (M00844)
